Glycolysis / Gluconeogenesis in an organism or community that the file does not name
Subsystem of iMK_draft05 (jdtibochab/sensitivityAnalysis), a genome-scale metabolic model of an organism or community that the file does not name. It holds 5 reactions and 23 genes.
The model file names no subsystems; reactions are grouped by the subsystem or pathway that their identifiers have in BiGG, VMH, KEGG or MetaCyc, so a group may be only a fragment of its pathway.

1. Glucose-6-phosphate isomerase, EC 5.1.3.15, 5.3.1.9
   Alpha-D-glucose 6 phosphate ⇌ Beta D glucose 6 phosphate  (cytosol)
   Genes: CylT015938-RA

2. Glucose-6-phosphate isomerase, chloroplast, EC 5.1.3.15, 5.3.1.9
   Alpha-D-glucose 6 phosphate ⇌ Beta D glucose 6 phosphate  (chloroplast)
   Genes: CylT015938-RA

3. Glyceraldehyde-3-phosphate dehydrogenase (NAD). flagellar, EC 1.2.1.12, 1.2.1.59
   Glyceraldehyde 3-phosphate + NAD+ + Phosphate ⇌ 3-Phospho-D-glyceroyl phosphate + H+ + NADH  (flagellum)
   Genes: CylT004133-RA or CylT004334-RA or CylT004713-RA or CylT005397-RA or CylT005399-RA or CylT007464-RA or CylT007645-RA or CylT007778-RA or CylT010907-RA or CylT011533-RA or CylT012423-RA or CylT019089-RA or CylT020562-RA or CylT020563-RA or CylT021585-RA or CylT021586-RA or CylT022831-RA

4. Glyceraldehyde 3-phosphate dehydrogenase (NAD), EC 1.2.1.12, 1.2.1.59
   Glyceraldehyde 3-phosphate + NAD+ + Phosphate ⇌ 3-Phospho-D-glyceroyl phosphate + H+ + NADH  (chloroplast)
   Genes: CylT004133-RA or CylT004334-RA or CylT004713-RA or CylT005397-RA or CylT005399-RA or CylT007464-RA or CylT007645-RA or CylT007778-RA or CylT010907-RA or CylT011533-RA or CylT012423-RA or CylT019089-RA or CylT020562-RA or CylT020563-RA or CylT021585-RA or CylT021586-RA or CylT022831-RA

5. Phosphoglycerate mutase, flagellar, EC 5.4.2.1, 5.4.2.11, 5.4.2.12
   3-Phospho-D-glycerate ⇌ D-Glycerate 2-phosphate  (flagellum)
   Genes: CylT000159-RA or CylT009078-RA or CylT009079-RA or CylT013235-RA or CylT016670-RA

Genes: CylT015938-RA, CylT004133-RA, CylT004334-RA, CylT004713-RA, CylT005397-RA, CylT005399-RA, CylT007464-RA, CylT007645-RA, CylT007778-RA, CylT010907-RA, CylT011533-RA, CylT012423-RA, CylT019089-RA, CylT020562-RA, CylT020563-RA, CylT021585-RA, CylT021586-RA, CylT022831-RA, CylT000159-RA, CylT009078-RA, CylT009079-RA, CylT013235-RA, CylT016670-RA